One subsystem of Path2Models BMID000000141625, a genome-scale metabolic model of Streptococcus suis (strain 05ZYH33): 2 reactions and 3 genes.
The model assigns no subsystems; reactions are grouped by the KEGG pathway of their KEGG reaction, so a group may be only a fragment of its pathway. Arrows are two-way because the pipeline did not curate directions.

1. trans-3-Chloro-2-propene-1-ol:NAD+ oxidoreductase, EC 1.1.1.1
   H(+) + NADH(2-) + trans-3-Chloroallyl aldehyde <=> 3-chloroprop-2-en-1-ol + NAD(+)  (intracellular)
   Genes: SSU05_0279 or SSU05_0280 or SSU05_1388

2. cis-3-chloro-2-propene-1-ol:NAD+ oxidoreductase, EC 1.1.1.1
   H(+) + NADH(2-) + cis-3-Chloroallyl aldehyde <=> cis-3-chloroprop-2-en-1-ol + NAD(+)  (intracellular)
   Genes: SSU05_0279 or SSU05_0280 or SSU05_1388

Subsystem: Chloroalkane and chloroalkene degradation